Valine, leucine, and isoleucine metabolism in Salmonella enterica subsp enterica serovar Enteritidis str 648902 6 8
Subsystem of AGORA2 Salmonella enterica subsp enterica serovar Enteritidis str 648902 6 8, a genome-scale metabolic model of Salmonella enterica subsp enterica serovar Enteritidis str 648902 6 8, version 2.01. It holds 34 reactions and 40 genes.

reaction | equation | compartment | EC | gene rule | PMID
ACOADH2: acyl-CoA dehydrogenase (Isobutiryl-CoA) | 2 isobutyryl-CoA(4-) + O2 -> 2 2-Methylprop-2-enoyl-CoA + 2 Water | cytosol | 1.3.8.1 | SEEE0268_RS33315 | -
IBCOAMPO: 2-Methylpropanoyl-coa[c]:(acceptor) 2,3-oxidoreductase | Flavin adenine dinucleotide oxidized + isobutyryl-CoA(4-) <-> 2-Methylprop-2-enoyl-CoA + Flavin adenine dinucleotide reduced | cytosol | 1.3.8.1, 1.3.8.7, 1.3.99.12 | SEEE0268_RS40865 | -
ALAM: (2S)-alpha-Leucine 2,3-aminomutase | L-leucine <-> (3R)-beta-Leucine | cytosol | - | SEEE0268_RS27730 | -
DHAD1: dihydroxy-acid dehydratase (2,3-dihydroxy-3-methylbutanoate) | (R)-2,3-Dihydroxy-3-methylbutanoate -> 3-methyl-2-oxobutanoate + Water | cytosol | 4.2.1.9 | 984225.3.229.peg or 984225.3.3792.peg | -
3MOBS: 3-methyl-2-oxobutanoate synthase | 3-Carboxy-3-hydroxy-4-methylpentanoate + Coenzyme A + proton <-> 3-methyl-2-oxobutanoate + Acetyl-CoA + Water | cytosol | 2.3.3.13, 4.1.3.12 | 984225.3.2183.peg | -
VALTA: Valine Transaminase | 2-Oxoglutarate + L-valine <-> 3-methyl-2-oxobutanoate + L-glutamate | cytosol | 2.6.1.42, 2.6.1.6 | 984225.3.228_18.peg | -
VPAMTr: Valine-pyruvate aminotransferase, reversible | Pyruvate + L-valine <-> 3-methyl-2-oxobutanoate + L-alanine | cytosol | 2.6.1.66 | 984225.3.3645.peg | -
ILETA: Isoleucine Transaminase | 2-Oxoglutarate + L-isoleucine <-> 3-methyl-2-oxopentanoate + L-glutamate | cytosol | 2.6.1.42 | 984225.3.228_18.peg | -
OIVD3: 2-oxoisovalerate dehydrogenase (acylating; 3-methyl-2-oxopentanoate) | 3-methyl-2-oxopentanoate + Coenzyme A + Nicotinamide adenine dinucleotide -> 2-methylbutanoyl-CoA(4-) + Carbon dioxide + Nicotinamide adenine dinucleotide - reduced | cytosol | 1.2.1.25 | - | -
2MECOAOX: (S)-2-methylbutanoyl-coa[c]:acceptor 2,3-oxidoreductase | 2-methylbutanoyl-CoA(4-) + Flavin adenine dinucleotide oxidized <-> 2-methylcrotonoyl-CoA(4-) + Flavin adenine dinucleotide reduced | cytosol | 1.3.8.1, 1.3.8.7, 1.3.99.12 | SEEE0268_RS40865 | -
ACOAD20: (S)-2-methylbutanoyl-CoA:oxygen 2,3-oxidoreductase | 2 2-methylbutanoyl-CoA(4-) + O2 -> 2 2-methylcrotonoyl-CoA(4-) + 2 Water | cytosol | 1.3.8.1 | SEEE0268_RS33315 | -
LEUTA: Leucine Transaminase | 2-Oxoglutarate + L-leucine <-> 4-methyl-2-oxopentanoate + L-glutamate | cytosol | 2.6.1.42, 2.6.1.6, 2.6.1.67 | 984225.3.228_18.peg | -
OIVD1r: 2-oxoisovalerate dehydrogenase (acylating; 4-methyl-2-oxopentaoate) | 4-methyl-2-oxopentanoate + Coenzyme A + Nicotinamide adenine dinucleotide <-> Carbon dioxide + Isovaleryl-CoA + Nicotinamide adenine dinucleotide - reduced | cytosol | 1.2.1.25 | - | -
HIBD: 3 hydroxyisobutyrate dehydrogenase | 3-hydroxy-2-methylpropanoate + Nicotinamide adenine dinucleotide -> 2-methyl-3-oxopropanoate + proton + Nicotinamide adenine dinucleotide - reduced | cytosol | 1.1.1.31 | SEEE0268_RS26110 or SEEE0268_RS27340 | -
IPMD2: (2R,3S)-3-methylmalate:NAD+ oxidoreductase | D-erythro-3-Methylmalate + Nicotinamide adenine dinucleotide -> 2-Oxobutanoate + Carbon dioxide + Nicotinamide adenine dinucleotide - reduced | cytosol | - | 984225.3.2182.peg | -
ACHBPL: (S)-2-Aceto-2-hydroxybutanoate pyruvate-lyase (carboxylating) | 2-Oxobutanoate + Hydroxy ethyl Thiamin diphosphate <-> (S)-2-Aceto-2-hydroxybutanoate + Thiamine diphosphate | cytosol | 2.2.1.6 | 984225.3.2185_6.peg or 984225.3.2186_7.peg or 984225.3.226_6.peg or 984225.3.227_7.peg or 984225.3.4769_6.peg or 984225.3.4770_7.peg | -
2AHBUTI: (S)-2-Aceto-2-hydroxybutanoate isomerase | (S)-2-Aceto-2-hydroxybutanoate <-> (R)-3-Hydroxy-3-methyl-2-oxopentanoate | cytosol | 1.1.1.86, 5.4.99.3 | (WP_000024943.1 or SEEE0268_RS25765) or (WP_000024943.1 or SEEE0268_RS25765) | -
23DHMPO: (R)-2,3-Dihydroxy-3-methylpentanoate:NADP+ oxidoreductase | (R)-2,3-Dihydroxy-3-methylpentanoate + Nicotinamide adenine dinucleotide phosphate <-> (R)-3-Hydroxy-3-methyl-2-oxopentanoate + proton + Nicotinamide adenine dinucleotide phosphate - reduced | cytosol | 1.1.1.86 | (SEEE0268_RS25765 or WP_000024943.1) or (WP_000024943.1 or SEEE0268_RS25765) | -
KARA2: ketol-acid reductoisomerase (2-Acetolactate) | (S)-2-Aceto-2-hydroxybutanoate + proton + Nicotinamide adenine dinucleotide phosphate - reduced <-> (R)-2,3-Dihydroxy-3-methylpentanoate + Nicotinamide adenine dinucleotide phosphate | cytosol | 1.1.1.86 | 984225.3.234.peg | -
DHAD2: Dihydroxy-acid dehydratase (2,3-dihydroxy-3-methylpentanoate) | (R)-2,3-Dihydroxy-3-methylpentanoate -> 3-methyl-2-oxopentanoate + Water | cytosol | 4.2.1.9 | 984225.3.229.peg or 984225.3.3792.peg | -
ACLS_a: pyruvatethiamin diphosphate acetaldehydetransferase | proton + Pyruvate + Thiamine diphosphate -> Carbon dioxide + Hydroxy ethyl Thiamin diphosphate | cytosol | 2.2.1.6 | SEEE0268_RS27230 or ((SEEE0268_RS34740 or SEEE0268_RS46610 or WP_001563086.1 or SEEE0268_RS25730) and (SEEE0268_RS25725 or SEEE0268_RS34735 or SEEE0268_RS46605)) or (WP_000003851.1 or SEEE0268_RS34925) or WP_000168439.1 or SEEE0268_RS27230 | -
ACLS_b: 2-Acetolactate pyruvate-lyase (carboxylating) | (S)-2-Acetolactate + Thiamine diphosphate <-> Hydroxy ethyl Thiamin diphosphate + Pyruvate | cytosol | 2.2.1.6 | 984225.3.2185_6.peg or 984225.3.2186_7.peg or 984225.3.226_6.peg or 984225.3.227_7.peg or 984225.3.4769_6.peg or 984225.3.4770_7.peg | -
ACLS: acetolactate synthase | proton + 2 Pyruvate -> (S)-2-Acetolactate + Carbon dioxide | cytosol | 2.2.1.6 | WP_000168439.1 | -
ALACI: (S)-2-Acetolactate isomerase | (S)-2-Acetolactate <-> 2-Oxo-3-hydroxyisovalerate | cytosol | 5.4.99.3, 1.1.1.86 | 984225.3.234.peg | -
KARA3: ketol-acid reductoisomerase (2,3-dihydroxy-3-methylbutanoate) | (R)-2,3-Dihydroxy-3-methylbutanoate + Nicotinamide adenine dinucleotide phosphate <-> 2-Oxo-3-hydroxyisovalerate + proton + Nicotinamide adenine dinucleotide phosphate - reduced | cytosol | 1.1.1.86 | 984225.3.234.peg | -
KARA1: ketol-acid reductoisomerase (2,3-dihydroxy-3-methylbutanoate) | (R)-2,3-Dihydroxy-3-methylbutanoate + Nicotinamide adenine dinucleotide phosphate <-> (S)-2-Acetolactate + proton + Nicotinamide adenine dinucleotide phosphate - reduced | cytosol | 1.1.1.86 | 984225.3.234.peg | -
LPAMS: Lipoamide synthase | S-Acetyldihydrolipoamide + Thiamine diphosphate -> Hydroxy ethyl Thiamin diphosphate + lipoamide | cytosol | 1.2.4.1 | SEEE0268_RS34925 or WP_000003851.1 | -
IPMDr: 3-isopropylmalate dehydrogenase (EC 1.1.1.85) | 3-Carboxy-2-hydroxy-4-methylpentanoate + Nicotinamide adenine dinucleotide <-> 3-Carboxy-4-methyl-2-oxopentanoate + proton + Nicotinamide adenine dinucleotide - reduced | cytosol | 1.1.1.85 | 984225.3.2182.peg | -
OMCDC: 2-Oxo-4-methyl-3-carboxypentanoate decarboxylation | 3-Carboxy-4-methyl-2-oxopentanoate + proton -> 4-methyl-2-oxopentanoate + Carbon dioxide | cytosol | 1.1.1.85 | - | -
IPPMIa: 3-isopropylmalate dehydratase | 3-Carboxy-2-hydroxy-4-methylpentanoate <-> 2-Isopropylmaleate + Water | cytosol | 4.2.1.33 | 984225.3.1855_16.peg or 984225.3.1856_15.peg or 984225.3.2180_16.peg or 984225.3.2181_15.peg | -
IPPMIb: 2-isopropylmalate hydratase | 2-Isopropylmaleate + Water <-> 3-Carboxy-3-hydroxy-4-methylpentanoate | cytosol | 4.2.1.33 | 984225.3.1855_16.peg or 984225.3.1856_15.peg or 984225.3.2180_16.peg or 984225.3.2181_15.peg | -
MACCOAT: 2-Methylacetyl-CoA thiolase | 2-methylacetoacetyl-CoA(4-) + Coenzyme A -> Acetyl-CoA + Propanoyl-CoA | cytosol | 2.3.1.16 | SEEE0268_RS26105 or WP_000438783.1 or SEEE0268_RS27335 or WP_001248128.1 | -
MMCOAHL: (2R,3S)-2-methylmalyl-CoA hydro-lyase (2-methylfumaryl-CoA-forming) | L-erythro-3-Methylmalyl-CoA <-> Water + proton + Mesaconyl-CoA | cytosol | - | SEEE0268_RS26110 or SEEE0268_RS27340 | -
MMSAD2: methylmalonate-semialdehyde dehydrogenase (propanol) | Coenzyme A + Nicotinamide adenine dinucleotide + Propanal -> proton + Nicotinamide adenine dinucleotide - reduced + Propanoyl-CoA | cytosol | 1.2.1.27 | SEEE0268_RS29825 | -

Genes: SEEE0268_RS25765, WP_000024943.1, SEEE0268_RS40865, 984225.3.2183.peg, 984225.3.2185_6.peg, 984225.3.2186_7.peg, 984225.3.226_6.peg, 984225.3.227_7.peg, 984225.3.4769_6.peg, 984225.3.4770_7.peg, WP_000168439.1, SEEE0268_RS27230, SEEE0268_RS34740, SEEE0268_RS46610, WP_001563086.1, SEEE0268_RS25730, SEEE0268_RS25725, SEEE0268_RS34735, SEEE0268_RS46605, WP_000003851.1, SEEE0268_RS34925, SEEE0268_RS33315, 984225.3.234.peg, SEEE0268_RS27730, 984225.3.229.peg, 984225.3.3792.peg, SEEE0268_RS26110, SEEE0268_RS27340, 984225.3.228_18.peg, 984225.3.2182.peg, 984225.3.1855_16.peg, 984225.3.1856_15.peg, 984225.3.2180_16.peg, 984225.3.2181_15.peg, SEEE0268_RS26105, WP_000438783.1, SEEE0268_RS27335, WP_001248128.1, SEEE0268_RS29825, 984225.3.3645.peg